Path2Models BMID000000141401: Tropane, piperidine and pyridine alkaloid biosynthesis
Organism: Salmonella paratyphi A (strain ATCC 9150 / SARB42)
3 reactions and 7 genes.
The model assigns no subsystems; reactions are grouped by the KEGG pathway of their KEGG reaction, so a group may be only a fragment of its pathway. Arrows are two-way because the pipeline did not curate directions.

1. L-lysine carboxy-lyase (cadaverine-forming), EC 4.1.1.18
   H(+) + L-lysinium(1+) <=> CO(2) + cadaverine  (intracellular)
   Genes: SPA0241 or SPA0307

2. L-Phenylalanine:2-oxoglutarate aminotransferase, EC 2.6.1.1, 2.6.1.24, 2.6.1.42, 2.6.1.5, 2.6.1.57, 2.6.1.58, 2.6.1.60, 2.6.1.7, 2.6.1.9
   2-oxoglutarate + L-phenylalanine <=> keto-phenylpyruvate + L-glutamate  (intracellular)
   Genes: SPA4065 or SPA0798 or SPA1800 or MetaCyc_GH9O_2512_MONOMER or MetaCyc_GH9O_5222_MONOMER

3. L-phenylalanine:pyruvate aminotransferase, EC 2.6.1.58
   pyruvate + L-phenylalanine <=> keto-phenylpyruvate + L-alanine zwitterion  (intracellular)
   Genes: SPA0798 or SPA1800 or SPA4065